Acarbose and validamycin biosynthesis - Candidatus Nitrosopumilus sp. SW
KEGG pathway niw00525
Organism: Candidatus Nitrosopumilus sp. SW (Prokaryotes > Archaea > Nitrososphaerota > Nitrosopumilus)
Derived from the reference map by orthology, which does not show that the pathway is active here.
Class: Metabolism > Biosynthesis of other secondary metabolites

[Reactions]
D-Glucose 1-phosphate => dTDP-glucose. dTTP + D-Glucose 1-phosphate <=> Diphosphate + dTDP-glucose (R02328, EC 2.7.7.24). Catalysed by glucose-1-phosphate thymidylyltransferase: Nisw_04280.
dTDP-glucose => dTDP-4-oxo-6-deoxy-D-glucose. dTDP-glucose <=> dTDP-4-oxo-6-deoxy-D-glucose + H2O (R06513, EC 4.2.1.46). Catalysed by dTDP-glucose 4,6-dehydratase: rfbB (Nisw_04275).
